Flavonoid, isoflavonoid, and polyphenol metabolism in Enterococcus saccharolyticus ATCC 43076
Subsystem of AGORA2 Enterococcus saccharolyticus ATCC 43076, a genome-scale metabolic model of Enterococcus saccharolyticus ATCC 43076, version 2.01. It holds 17 reactions and 13 genes.

1. S-Adenosyl-L-methionine:zymosterol C-methyltransferase (AMZMT)
   S-Adenosyl-L-methionine + zymosterol <-> S-Adenosyl-L-homocysteine + Fecosterol + H+  (cytosol)
   Genes: I572_RS06685 or WP_016174763.1

2. S-Adenosyl-L-methionine: Cycloartenol Methyltransferase (CARTNLMT)
   S-Adenosyl-L-methionine + Cycloartenol <-> 24-Methylenecycloartanol + S-Adenosyl-L-homocysteine + H+  (cytosol)
   Genes: I572_RS06685 or WP_016174763.1

3. Deoxylimonate A-ring-lactonohydrolase (DOLH)
   Deoxylimonate + H2O <-> Deoxylimononic acid D-ring-lactone + H+  (cytosol)
   Genes: I572_RS05615

4. hydroxycinnamoyl-CoA:anthocyanidin 3,5-diglucoside 5-O-glucoside-6-O-hydroxycinnamoyltransferase (HCCOAHCLT)
   Caffeoyl-CoA + Pelargonidin 3,5-di-beta-D-glucoside <-> CoA + H+ + Pelargonidin 3-glucoside 5-caffeoylglucoside  (cytosol)
   Genes: I572_RS01405

5. hydroxycinnamoyl-CoA:anthocyanidin 3,5-diglucoside 5-O-glucoside-6-O-hydroxycinnamoyltransferase (HCCOAHCMLT)
   Caffeoyl-CoA + Delphinidin 3,5-diglucoside <-> CoA + Delphinidin 3-glucoside 5-caffoyl-glucoside + H+  (cytosol)
   Genes: I572_RS01405

6. hydroxycinnamoyl-CoA:anthocyanidin 3,5-diglucoside 5-O-glucoside-6-O-hydroxycinnamoyltransferase (HCCOAHCT)
   4-coumaroyl-CoA(4-) + Pelargonidin 3,5-di-beta-D-glucoside <-> Pelargonidin 3-O-beta-D-glucoside 5-O-(6-coumaroyl-beta-D-glucoside) + CoA  (cytosol)
   Genes: I572_RS01405

7. hydroxycinnamoyl-CoA:anthocyanidin 3,5-diglucoside 5-O-glucoside-6-O-hydroxycinnamoyltransferase (HCLCOAHCT)
   4-coumaroyl-CoA(4-) + Delphinidin 3,5-diglucoside <-> Delphinidin 3-O-beta-D-glucoside 5-O-(6-coumaroyl-beta-D-glucoside) + CoA  (cytosol)
   Genes: I572_RS01405

8. hydroxycinnamoyl-CoA:anthocyanidin 3,5-diglucoside 5-O-glucoside-6-O-hydroxycinnamoyltransferase (HCMLCOAHCLT)
   Caffeoyl-CoA + Cyanin <-> Cyanidin 3-glucoside 5-caffeoylglucoside + CoA + H+  (cytosol)
   Genes: I572_RS01405

9. hydroxycinnamoyl-CoA:anthocyanidin 3,5-diglucoside 5-O-glucoside-6-O-hydroxycinnamoyltransferase (HCMLCOAHCT)
   4-coumaroyl-CoA(4-) + Cyanin <-> Cyanidin 3-O-beta-D-glucoside 5-O-(6-coumaroyl-beta-D-glucoside) + CoA  (cytosol)
   Genes: I572_RS01405

10. (R)-mandelate:NAD+ 2-oxidoreductase (MNDLTOR)
   NAD+ + (R)-Mandelate <-> Benzoylformate + H+ + NADH  (cytosol)
   Genes: I572_RS12285 or WP_016175870.1

11. (R)-(+)-Citronellal:NAD+ Oxidoreductase (RCTRNLOR)
   H2O + NAD+ + (R)-(+)-Citronellal <-> Citronellate + 2 H+ + NADH  (cytosol)
   Genes: WP_016175870.1 or I572_RS12285

12. (S)-(-)-Citronellal:NAD+ Oxidoreductase (SCTRNLOR)
   H2O + NAD+ + (S)-3,7-Dimethyloct-6-enal <-> Citronellate + 2 H+ + NADH  (cytosol)
   Genes: I572_RS12285 or WP_016175870.1

13. thiomorpholine-3-carboxylate:NADP+ 5,6-oxidoreductase (TMCOR)
   NADP+ + Thiomorpholine 3-carboxylate <-> 3,4-Dehydrothiomorpholine-3-carboxylate + H+ + NADPH  (cytosol)
   Genes: WP_016175520.1 or WP_016176365.1 or I572_RS00135

14. thiomorpholine-3-carboxylate:NAD+ 5,6-oxidoreductase (TMRPNCOR)
   NAD+ + Thiomorpholine 3-carboxylate <-> 3,4-Dehydrothiomorpholine-3-carboxylate + H+ + NADH  (cytosol)
   Genes: WP_016175520.1 or I572_RS00135 or WP_016176365.1

15. UDPglucose:gibberellin 2-O-beta-D-glucosyltransferase (UDPGBGT)
   Gibberellin 3 + UDPglucose <-> Gibberellin 2-O-beta-D-glucoside + H+ + UDP  (cytosol)
   Genes: WP_016174794.1

16. violaxanthin-neoxanthin isomerase (epoxide-opening) (VXNTHNNI)
   Violaxanthin <-> Neoxanthin  (cytosol)
   Genes: WP_016175189.1 or I572_RS00400 or WP_016175777.1

17. violaxanthin-neoxanthin isomerase (epoxide-opening) (VXTHNNXI)
   9-cis-Neoxanthin <-> 9-cis-Violaxanthin  (cytosol)
   Genes: WP_016175189.1 or I572_RS00400 or WP_016175777.1

Genes: I572_RS06685, WP_016174763.1, I572_RS05615, I572_RS01405, I572_RS12285, WP_016175870.1, WP_016175520.1, WP_016176365.1, I572_RS00135, WP_016174794.1, WP_016175189.1, I572_RS00400, WP_016175777.1